One subsystem of blankName (saracardoso/Metabolic_Models), a genome-scale metabolic model of Homo sapiens: 4034 reactions and 586 genes (part 12 of 20).

2238. MAR04858
   galactose [cytosol] => galactose [extracellular]
   Genes: SLC2A3 or SLC2A1 or SLC2A8 or SLC2A2 or SLC2A10
   Evidence: PMID 11780753, 11882499, 12750891, 16669350, 1701966, 3399500 Closed in the default model.

2239. MAR08876
   galactose [extracellular] + Na+ [extracellular] => galactose [cytosol] + Na+ [cytosol]
   Genes: SLC5A9 Closed in the default model.

2240. D-Galactose Transport via Proton Symport, EC 2.4.1.92
   galactose [extracellular] + 2 H+ [extracellular] <=> galactose [cytosol] + 2 H+ [cytosol]
   Genes: SLC5A1
   Evidence: PMID 11024018, 11034615, 12748858, 2490366, 8063771

2241. MAR08877
   galactose [extracellular] + 2 Na+ [extracellular] => galactose [cytosol] + 2 Na+ [cytosol]
   Genes: SLC5A1

2242. Transport of D-Galactose from Extracellular Space to Cytosol of Mucosal Cells in Small Intestine
   ATP [cytosol] + galactose [extracellular] + H2O [cytosol] + 2 Na+ [extracellular] => ADP [cytosol] + galactose [cytosol] + H+ [cytosol] + 2 Na+ [cytosol] + Pi [cytosol]
   Genes: SLC5A1
   Evidence: PMID 20522896, 14642859

2243. MAR08858
   UDP [cytosol] <=> UDP [lysosome]

2244. MAR08875
   6-deoxy-L-galactose [lysosome] => 6-deoxy-L-galactose [cytosol]

2245. MAR08885
   glucose [lysosome] => glucose [cytosol]

2246. MAR05029
   glucose [cytosol] => glucose [extracellular]
   Genes: SLC2A3 or SLC2A9 or SLC2A1 or SLC2A11 or SLC2A8 or SLC5A2 or SLC2A5 or SLC2A12 or SLC2A6 or SLC2A2 or SLC2A14 or SLC2A4 or SLC2A7 or SLC2A10
   Evidence: PMID 11780753, 11780754, 11882499, 16314530, 16669350, 9770484 Closed in the default model.

2247. MAR05450
   glucose [extracellular] + Na+ [extracellular] => glucose [cytosol] + Na+ [cytosol]
   Genes: SLC5A9 or SLC5A2 or SLC5A12 or SLC5A10 or SLC5A11
   Evidence: PMID 12748858 Closed in the default model.

2248. MAR07675
   glucose [cytosol] <=> glucose [Golgi apparatus]
   Genes: SLC2A1

2249. MAR05027
   glucose [cytosol] <=> glucose [endoplasmic reticulum]
   Genes: SLC2A1
   Evidence: PMID 11780753, 11780754, 11882499, 16314530, 16669350, 9770484

2250. Glucose Transport via Membrane Vesicle, EC 3.2.1.31
   glucose [endoplasmic reticulum] => glucose [extracellular]
   Evidence: PMID 11882499 Closed in the default model.

2251. MAR08884
   glucose [extracellular] + 2 Na+ [extracellular] => glucose [cytosol] + 2 Na+ [cytosol]
   Genes: SLC5A1

2252. Transport of D-Glucose  via Proton Symport, EC 3.2.1.50
   glucose [extracellular] + 2 H+ [extracellular] <=> glucose [cytosol] + 2 H+ [cytosol]
   Genes: SLC5A1
   Evidence: PMID 11024018, 11034615, 12748858, 2490366, 8063771

2253. Transport of D-Glucose from Extracellular Space to Cytosol of Mucosal Cells in Small Intestine
   ATP [cytosol] + glucose [extracellular] + H2O [cytosol] + 2 Na+ [extracellular] => ADP [cytosol] + glucose [cytosol] + H+ [cytosol] + 2 Na+ [cytosol] + Pi [cytosol]
   Genes: SLC5A1
   Evidence: PMID 20522896, 14642859

2254. MAR08908
   H+ [cytosol] + L-iduronic acid [cytosol] <=> H+ [lysosome] + L-iduronic acid [lysosome]
   Genes: SLC17A5

2255. MAR09672
   fatty acid pool [lysosome] => fatty acid pool [cytosol]

2256. MAR08720
   fatty acid pool [cytosol] => fatty acid pool [extracellular] Closed in the default model.

2257. fatty acid pool transport (Cytosol to Peroxisome)
   fatty acid pool [cytosol] <=> fatty acid pool [peroxisome]

2258. MAR00612
   CDP-diacylglycerol-LD-PI pool [lysosome] => CDP-diacylglycerol-LD-PI pool [endoplasmic reticulum]

2259. MAR04961
   N-acetylglucosamine [lysosome] => N-acetylglucosamine [endoplasmic reticulum]
   Evidence: PMID 3988731, 6706970, 7050120 Closed in the default model.

2260. MAR05250
   PI pool [lysosome] => PI pool [endoplasmic reticulum]

2261. MAR00467
   PI pool [cytosol] <=> PI pool [endoplasmic reticulum]

2262. MAR05251
   PC-LD pool [lysosome] => PC-LD pool [endoplasmic reticulum]

2263. MAR00461
   PC-LD pool [cytosol] <=> PC-LD pool [endoplasmic reticulum]
   Genes: PCTP

2264. MAR05252
   PE-LD pool [lysosome] => PE-LD pool [endoplasmic reticulum]

2265. Transport of Lysophosphatidylethanolamine
   2 PE-LD pool [cytosol] <=> 2 PE-LD pool [endoplasmic reticulum]
   Genes: FABP1
   Evidence: PMID 9555061, 18511927, 9054409, 9082452, 19019918

2266. MAR05253
   PS-LD pool [lysosome] => PS-LD pool [endoplasmic reticulum]

2267. MAR00466
   PS-LD pool [cytosol] <=> PS-LD pool [endoplasmic reticulum]

2268. MAR05255
   2-lysolecithin pool [lysosome] => 2-lysolecithin pool [endoplasmic reticulum]

2269. MAR00462
   2-lysolecithin pool [cytosol] <=> 2-lysolecithin pool [endoplasmic reticulum]

2270. MAR09738
   (10Z)-heptadecenoic acid [lysosome] => (10Z)-heptadecenoic acid [cytosol]

2271. MAR09739
   (11Z,14Z)-eicosadienoic acid [lysosome] => (11Z,14Z)-eicosadienoic acid [cytosol]

2272. MAR09740
   (11Z,14Z,17Z)-eicosatrienoic acid [lysosome] => (11Z,14Z,17Z)-eicosatrienoic acid [cytosol]

2273. MAR09741
   (13Z)-eicosenoic acid [lysosome] => (13Z)-eicosenoic acid [cytosol]

2274. MAR09742
   (13Z)-octadecenoic acid [lysosome] => (13Z)-octadecenoic acid [cytosol]

2275. MAR09743
   (13Z,16Z)-docosadienoic acid [lysosome] => (13Z,16Z)-docosadienoic acid [cytosol]

2276. MAR09744
   (4Z,7Z,10Z,13Z,16Z)-DPA [lysosome] => (4Z,7Z,10Z,13Z,16Z)-DPA [cytosol]

2277. MAR09745
   (6Z,9Z)-octadecadienoic acid [lysosome] => (6Z,9Z)-octadecadienoic acid [cytosol]

2278. MAR09746
   (6Z,9Z,12Z,15Z,18Z)-TPA [lysosome] => (6Z,9Z,12Z,15Z,18Z)-TPA [cytosol]

2279. MAR09747
   (6Z,9Z,12Z,15Z,18Z,21Z)-THA [lysosome] => (6Z,9Z,12Z,15Z,18Z,21Z)-THA [cytosol]

2280. MAR09748
   (7Z)-octadecenoic acid [lysosome] => (7Z)-octadecenoic acid [cytosol]

2281. MAR09749
   (7Z)-tetradecenoic acid [lysosome] => (7Z)-tetradecenoic acid [cytosol]

2282. MAR09750
   (9E)-tetradecenoic acid [lysosome] => (9E)-tetradecenoic acid [cytosol]

2283. MAR09751
   (9Z,12Z,15Z,18Z)-TTA [lysosome] => (9Z,12Z,15Z,18Z)-TTA [cytosol]

2284. MAR09752
   (9Z,12Z,15Z,18Z,21Z)-TPA [lysosome] => (9Z,12Z,15Z,18Z,21Z)-TPA [cytosol]

2285. MAR09753
   10,13,16,19-docosatetraenoic acid [lysosome] => 10,13,16,19-docosatetraenoic acid [cytosol]

2286. MAR09754
   10,13,16-docosatriynoic acid [lysosome] => 10,13,16-docosatriynoic acid [cytosol]

2287. MAR09755
   12,15,18,21-tetracosatetraenoic acid [lysosome] => 12,15,18,21-tetracosatetraenoic acid [cytosol]

2288. MAR09756
   13,16,19-docosatrienoic acid [lysosome] => 13,16,19-docosatrienoic acid [cytosol]

2289. MAR09757
   7-palmitoleic acid [lysosome] => 7-palmitoleic acid [cytosol]

2290. MAR09758
   8,11-eicosadienoic acid [lysosome] => 8,11-eicosadienoic acid [cytosol]

2291. MAR09759
   9-eicosenoic acid [lysosome] => 9-eicosenoic acid [cytosol]

2292. MAR09760
   9-heptadecylenic acid [lysosome] => 9-heptadecylenic acid [cytosol]

2293. MAR09761
   adrenic acid [lysosome] => adrenic acid [cytosol]

2294. MAR09762
   arachidonate [lysosome] => arachidonate [cytosol]

2295. MAR09763
   behenic acid [lysosome] => behenic acid [cytosol]

2296. MAR09764
   cerotic acid [lysosome] => cerotic acid [cytosol]

2297. MAR09765
   cis-cetoleic acid [lysosome] => cis-cetoleic acid [cytosol]

2298. MAR09766
   cis-erucic acid [lysosome] => cis-erucic acid [cytosol]

2299. MAR09767
   cis-gondoic acid [lysosome] => cis-gondoic acid [cytosol]

2300. MAR09768
   cis-vaccenic acid [lysosome] => cis-vaccenic acid [cytosol]

2301. MAR09769
   DHA [lysosome] => DHA [cytosol]

2302. MAR09770
   dihomo-gamma-linolenate [lysosome] => dihomo-gamma-linolenate [cytosol]

2303. MAR09771
   DPA [lysosome] => DPA [cytosol]

2304. MAR09772
   eicosanoate [lysosome] => eicosanoate [cytosol]

2305. MAR09773
   elaidate [lysosome] => elaidate [cytosol]

2306. MAR09774
   EPA [lysosome] => EPA [cytosol]

2307. MAR09775
   gamma-linolenate [lysosome] => gamma-linolenate [cytosol]

2308. MAR09776
   henicosanoic acid [lysosome] => henicosanoic acid [cytosol]

2309. MAR09777
   lauric acid [lysosome] => lauric acid [cytosol]

2310. MAR09778
   lignocerate [lysosome] => lignocerate [cytosol]

2311. MAR09779
   linoleate [lysosome] => linoleate [cytosol]

2312. MAR09780
   linolenate [lysosome] => linolenate [cytosol]

2313. MAR09781
   margaric acid [lysosome] => margaric acid [cytosol]

2314. MAR09782
   mead acid [lysosome] => mead acid [cytosol]

2315. MAR09783
   myristic acid [lysosome] => myristic acid [cytosol]

2316. MAR09784
   nervonic acid [lysosome] => nervonic acid [cytosol]

2317. MAR00339
   ATP [cytosol] + H2O [cytosol] + nervonic acid [cytosol] => ADP [cytosol] + H+ [cytosol] + nervonic acid [extracellular] + Pi [cytosol]
   Genes: ABCA1

2318. MAR00336
   nervonic acid [extracellular] => nervonic acid [cytosol]
   Genes: SLC27A6 or FABP3 or SLC27A1 or CD36 or SLC27A3 or FABP2 or FABP1 or FABP7 or FABP5 or SLC27A4 or FABP6 or FABP4 or FABP12 or FABP9

2319. MAR08947, EC 6.2.1.-
   Na+ [extracellular] + nervonic acid [extracellular] => Na+ [cytosol] + nervonic acid [cytosol]
   Genes: SLC27A6 or SLC27A1 or SLC27A3 or SLC27A4 Closed in the default model.

2320. Transport of 15-Tetracosenoate, Diffusion
   ATP [cytosol] + H2O [cytosol] + nervonic acid [extracellular] => ADP [cytosol] + H+ [cytosol] + nervonic acid [cytosol] + Pi [cytosol]
   Genes: SLC27A5 or SLC27A6 or SLC27A1 or SLC27A2 or SLC27A3 or SLC27A4
   Evidence: PMID 16868315, 17901542, 16357361, 17495600 Closed in the default model.

2321. MAR09785
   nonadecylic acid [lysosome] => nonadecylic acid [cytosol]

2322. MAR00281
   ATP [cytosol] + H2O [cytosol] + nonadecylic acid [cytosol] => ADP [cytosol] + H+ [cytosol] + nonadecylic acid [extracellular] + Pi [cytosol]
   Genes: ABCA1

2323. MAR00278
   nonadecylic acid [extracellular] => nonadecylic acid [cytosol]
   Genes: SLC27A6 or FABP3 or SLC27A1 or CD36 or SLC27A3 or FABP2 or FABP1 or FABP7 or FABP5 or SLC27A4 or FABP6 or FABP4 or FABP12 or FABP9

2324. MAR09786
   oleate [lysosome] => oleate [cytosol]

2325. MAR00265
   ATP [cytosol] + H2O [cytosol] + oleate [cytosol] => ADP [cytosol] + H+ [cytosol] + oleate [extracellular] + Pi [cytosol]
   Genes: ABCA1
   Evidence: PMID 16858612

2326. MAR00262
   oleate [extracellular] => oleate [cytosol]
   Genes: SLC27A6 or FABP3 or SLC27A1 or CD36 or SLC27A3 or FABP2 or FABP1 or FABP7 or FABP5 or SLC27A4 or FABP6 or FABP4 or FABP12 or FABP9
   Evidence: PMID 12883891, 12856180, 11023036, 1554704, 18021224, 4553030, 793184, 8725559, 8781017, 12739169 Closed in the default model.

2327. MAR08940, EC 6.2.1.-
   Na+ [extracellular] + oleate [extracellular] => Na+ [cytosol] + oleate [cytosol]
   Genes: SLC27A6 or SLC27A1 or SLC27A3 or SLC27A4 Closed in the default model.

2328. Uptake of Octadecenoate
   ATP [cytosol] + CoA [cytosol] + oleate [extracellular] => AMP [cytosol] + oleoyl-CoA [cytosol] + PPi [cytosol]
   Genes: SLC27A4
   Evidence: PMID 10518211, 20086080, 12856180, 26635907

2329. Fatty Acid Intracellular Transport
   oleoyl-CoA [cytosol] <=> oleoyl-CoA [peroxisome]

2330. Postulated Transport Reaction, EC 2.3.1.86
   oleoyl-CoA [cytosol] <=> oleoyl-CoA [mitochondria]

2331. MAR09787
   omega-3-arachidonic acid [lysosome] => omega-3-arachidonic acid [cytosol]

2332. MAR00359
   ATP [cytosol] + H2O [cytosol] + omega-3-arachidonic acid [cytosol] => ADP [cytosol] + H+ [cytosol] + omega-3-arachidonic acid [extracellular] + Pi [cytosol]
   Genes: ABCA1

2333. MAR00356
   omega-3-arachidonic acid [extracellular] => omega-3-arachidonic acid [cytosol]
   Genes: SLC27A6 or FABP3 or SLC27A1 or CD36 or SLC27A3 or FABP2 or FABP1 or FABP7 or FABP5 or SLC27A4 or FABP6 or FABP4 or FABP12 or FABP9

2334. MAR09788
   palmitate [lysosome] => palmitate [cytosol]

2335. MAR09789
   palmitolate [lysosome] => palmitolate [cytosol]

2336. MAR09790
   pentadecylic acid [lysosome] => pentadecylic acid [cytosol]

2337. MAR00215
   ATP [cytosol] + H2O [cytosol] + pentadecylic acid [cytosol] => ADP [cytosol] + H+ [cytosol] + pentadecylic acid [extracellular] + Pi [cytosol]
   Genes: ABCA1

2338. MAR00212
   pentadecylic acid [extracellular] => pentadecylic acid [cytosol]
   Genes: SLC27A6 or FABP3 or SLC27A1 or CD36 or SLC27A3 or FABP2 or FABP1 or FABP7 or FABP5 or SLC27A4 or FABP6 or FABP4 or FABP12 or FABP9

2339. MAR09791
   physeteric acid [lysosome] => physeteric acid [cytosol]

2340. MAR00211
   ATP [cytosol] + H2O [cytosol] + physeteric acid [cytosol] => ADP [cytosol] + H+ [cytosol] + physeteric acid [extracellular] + Pi [cytosol]
   Genes: ABCA1

2341. MAR00208
   physeteric acid [extracellular] => physeteric acid [cytosol]
   Genes: SLC27A6 or FABP3 or SLC27A1 or CD36 or SLC27A3 or FABP2 or FABP1 or FABP7 or FABP5 or SLC27A4 or FABP6 or FABP4 or FABP12 or FABP9

2342. MAR09792
   stearate [lysosome] => stearate [cytosol]

2343. MAR00253
   ATP [cytosol] + H2O [cytosol] + stearate [cytosol] => ADP [cytosol] + H+ [cytosol] + Pi [cytosol] + stearate [extracellular]
   Genes: ABCA1
   Evidence: PMID 16858612

2344. MAR00248
   stearate [extracellular] => stearate [cytosol]
   Genes: SLC27A6 or FABP3 or SLC27A1 or CD36 or SLC27A3 or FABP2 or FABP1 or FABP7 or FABP5 or SLC27A4 or FABP6 or FABP4 or FABP12 or FABP9
   Evidence: PMID 12883891, 12856180, 11023036, 1554704, 18021224, 4553030, 793184, 8725559, 8781017, 12739169 Closed in the default model.

2345. MAR08941, EC 6.2.1.-
   Na+ [extracellular] + stearate [extracellular] => Na+ [cytosol] + stearate [cytosol]
   Genes: SLC27A6 or SLC27A1 or SLC27A3 or SLC27A4 Closed in the default model.

2346. Uptake of Octadecanoate (N-C18:0)
   ATP [cytosol] + CoA [cytosol] + stearate [extracellular] => AMP [cytosol] + PPi [cytosol] + stearoyl-CoA [cytosol]
   Evidence: PMID 10518211, 20086080, 12856180, 26635907 Closed in the default model.

2347. Fatty Acid Intracellular Transport, EC 2.4.99.7
   stearoyl-CoA [cytosol] <=> stearoyl-CoA [peroxisome]

2348. Transport of Stearoyl Coenzyme A from Cytosol to Peroxisomes
   ATP [cytosol] + H2O [cytosol] + stearoyl-CoA [cytosol] => ADP [cytosol] + H+ [cytosol] + Pi [cytosol] + stearoyl-CoA [peroxisome]
   Genes: ABCD1

2349. MAR09793
   stearidonic acid [lysosome] => stearidonic acid [cytosol]
   Genes: SLC27A5

2350. MAR00355
   ATP [cytosol] + H2O [cytosol] + stearidonic acid [cytosol] => ADP [cytosol] + H+ [cytosol] + Pi [cytosol] + stearidonic acid [extracellular]
   Genes: ABCA1

2351. MAR00352
   stearidonic acid [extracellular] => stearidonic acid [cytosol]
   Genes: SLC27A6 or FABP3 or SLC27A1 or CD36 or SLC27A3 or FABP2 or FABP1 or FABP7 or FABP5 or SLC27A4 or FABP6 or FABP4 or FABP12 or FABP9

2352. MAR09794
   tricosanoic acid [lysosome] => tricosanoic acid [cytosol]

2353. MAR00329
   ATP [cytosol] + H2O [cytosol] + tricosanoic acid [cytosol] => ADP [cytosol] + H+ [cytosol] + Pi [cytosol] + tricosanoic acid [extracellular]
   Genes: ABCA1

2354. MAR00326
   tricosanoic acid [extracellular] => tricosanoic acid [cytosol]
   Genes: SLC27A6 or FABP3 or SLC27A1 or CD36 or SLC27A3 or FABP2 or FABP1 or FABP7 or FABP5 or SLC27A4 or FABP6 or FABP4 or FABP12 or FABP9

2355. MAR09795
   tridecylic acid [lysosome] => tridecylic acid [cytosol]

2356. MAR00194
   ATP [cytosol] + H2O [cytosol] + tridecylic acid [cytosol] => ADP [cytosol] + H+ [cytosol] + Pi [cytosol] + tridecylic acid [extracellular]
   Genes: ABCA1

2357. MAR00191
   tridecylic acid [extracellular] => tridecylic acid [cytosol]
   Genes: SLC27A6 or FABP3 or SLC27A1 or CD36 or SLC27A3 or FABP2 or FABP1 or FABP7 or FABP5 or SLC27A4 or FABP6 or FABP4 or FABP12 or FABP9

2358. MAR09796
   ximenic acid [lysosome] => ximenic acid [cytosol]

2359. MAR00347
   ATP [cytosol] + H2O [cytosol] + ximenic acid [cytosol] => ADP [cytosol] + H+ [cytosol] + Pi [cytosol] + ximenic acid [extracellular]
   Genes: ABCA1

2360. MAR00344
   ximenic acid [extracellular] => ximenic acid [cytosol]
   Genes: SLC27A6 or FABP3 or SLC27A1 or CD36 or SLC27A3 or FABP2 or FABP1 or FABP7 or FABP5 or SLC27A4 or FABP6 or FABP4 or FABP12 or FABP9

2361. MAR00731
   ceramide pool [cytosol] => ceramide pool [Golgi apparatus]
   Genes: CERT1

2362. MAR00732
   CoA [cytosol] => CoA [Golgi apparatus] Closed in the default model.

2363. MAR00918
   UDP-galactose [cytosol] + UMP [Golgi apparatus] <=> UDP-galactose [Golgi apparatus] + UMP [cytosol]
   Genes: SLC35A3 or SLC35D2 or SLC35B4 or SLC35D2-HSD17B3

2364. MAR07715
   UMP [cytosol] <=> UMP [lysosome]

2365. MAR07204
   UDP-glucuronate [cytosol] + UMP [Golgi apparatus] <=> UDP-glucuronate [Golgi apparatus] + UMP [cytosol]

2366. MAR07433
   UDP-N-acetyl-D-galactosamine [cytosol] + UMP [Golgi apparatus] <=> UDP-N-acetyl-D-galactosamine [Golgi apparatus] + UMP [cytosol]
   Genes: SLC35A2

2367. MAR07434
   UDP-N-acetylglucosamine [cytosol] + UMP [Golgi apparatus] <=> UDP-N-acetylglucosamine [Golgi apparatus] + UMP [cytosol]
   Genes: SLC35D2 or SLC35D2-HSD17B3

2368. MAR04879
   UDP-glucose [cytosol] + UMP [endoplasmic reticulum] <=> UDP-glucose [endoplasmic reticulum] + UMP [cytosol]
   Evidence: PMID 9759482

2369. MAR04880
   UDP-glucuronate [cytosol] + UMP [endoplasmic reticulum] <=> UDP-glucuronate [endoplasmic reticulum] + UMP [cytosol]
   Genes: SLC35D1
   Evidence: PMID 9759482

2370. MAR08859
   UMP [cytosol] => UMP [endoplasmic reticulum] Closed in the default model.

2371. MAR04881
   UDP-N-acetylglucosamine [cytosol] + UMP [endoplasmic reticulum] => UDP-N-acetylglucosamine [endoplasmic reticulum] + UMP [cytosol]
   Genes: SLC35D2 or SLC35D2-HSD17B3
   Evidence: PMID 12759756, 17466261, 9759482

2372. MAR06385
   UDP-galactose [cytosol] + UMP [endoplasmic reticulum] => UDP-galactose [endoplasmic reticulum] + UMP [cytosol]
   Genes: SLC35A2
   Evidence: PMID 12759756

2373. MAR04892
   H2O [cytosol] <=> H2O [Golgi apparatus]

2374. MAR04955
   disialyl-T antigen [Golgi apparatus] => disialyl-T antigen [cytosol] Closed in the default model.

2375. MAR07173
   disialyl-T antigen [cytosol] => disialyl-T antigen [extracellular] Closed in the default model.

2376. MAR07201
   Xyl-L-Ser-[protein] [endoplasmic reticulum] => Xyl-L-Ser-[protein] [Golgi apparatus]

2377. MAR07431
   [protein]-L-serine [cytosol] => [protein]-L-serine [Golgi apparatus] Closed in the default model.

2378. MAR07437
   sialyl-Tn antigen [Golgi apparatus] => sialyl-Tn antigen [cytosol] Closed in the default model.

2379. MAR07184
   sialyl-Tn antigen [cytosol] => sialyl-Tn antigen [extracellular] Closed in the default model.

2380. MAR07693
   CMP [Golgi apparatus] + CMP-N-acetylneuraminate [cytosol] <=> CMP [cytosol] + CMP-N-acetylneuraminate [Golgi apparatus]
   Genes: SLC35A1

2381. MAR07740
   PAPS [cytosol] <=> PAPS [Golgi apparatus]
   Genes: SLC35B2

2382. MAR07743
   GDP [cytosol] + H+ [cytosol] <=> GDP [Golgi apparatus] + H+ [Golgi apparatus]
   Genes: KPNA6 or XPO7 or XPO6

2383. MAR07793
   H+ [cytosol] => H+ [Golgi apparatus] Closed in the default model.

2384. MAR08084
   cGMP [cytosol] => cGMP [Golgi apparatus] Closed in the default model.

2385. MAR08086
   cAMP [cytosol] => cAMP [Golgi apparatus] Closed in the default model.

2386. MAR08153
   gal-glcnac-gal-globoside [cytosol] <=> gal-glcnac-gal-globoside [Golgi apparatus]

2387. MAR08157
   sialyl(1,3)-sialyl(2,6)-galactosylgloboside [cytosol] => sialyl(1,3)-sialyl(2,6)-galactosylgloboside [Golgi apparatus] Closed in the default model.

2388. MAR08160
   sialyl(2,3)-sialyl(2,6)-galactosylgloboside [cytosol] => sialyl(2,3)-sialyl(2,6)-galactosylgloboside [Golgi apparatus] Closed in the default model.

2389. MAR08163
   disialylgalactosylgloboside [cytosol] <=> disialylgalactosylgloboside [Golgi apparatus]

2390. MAR08195
   beta-GalNAc-globoside [cytosol] <=> beta-GalNAc-globoside [Golgi apparatus]

2391. MAR08199
   alpha-GalNAc-globoside [cytosol] <=> alpha-GalNAc-globoside [Golgi apparatus]

2392. MAR08205
   D-galactosyl-N-acylsphingosine [cytosol] => D-galactosyl-N-acylsphingosine [Golgi apparatus] Closed in the default model.

2393. MAR08207
   sulfatide galactocerebroside [cytosol] <=> sulfatide galactocerebroside [Golgi apparatus]

2394. MAR08213
   digalactosylceramidesulfate [cytosol] => digalactosylceramidesulfate [Golgi apparatus] Closed in the default model.

2395. MAR08215
   digalactosylceramide [cytosol] => digalactosylceramide [Golgi apparatus] Closed in the default model.

2396. MAR08222
   fucosyl-galactosylgloboside [cytosol] => fucosyl-galactosylgloboside [Golgi apparatus] Closed in the default model.

2397. MAR08230
   9-O-acetylated-GD3 [cytosol] => 9-O-acetylated-GD3 [Golgi apparatus] Closed in the default model.

2398. MAR08232
   9-O-acetylated-GT3 [cytosol] => 9-O-acetylated-GT3 [Golgi apparatus] Closed in the default model.

2399. MAR08241
   SM pool [cytosol] => SM pool [Golgi apparatus] Closed in the default model.

2400. Vesicle Transport of Sphingomyelin from Golgi to Extracellular
   SM pool [Golgi apparatus] => SM pool [extracellular] Closed in the default model.

2401. Endocytosis of Sphingomyelin
   ATP [lysosome] + H2O [lysosome] + SM pool [extracellular] => ADP [lysosome] + H+ [lysosome] + Pi [lysosome] + SM pool [lysosome] Closed in the default model.

2402. MAR08252
   galgalgalthcrm heparan sulfate [cytosol] <=> galgalgalthcrm heparan sulfate [Golgi apparatus]

2403. MAR08265
   fucacgalfucgalacglcgalgluside heparan sulfate [cytosol] <=> fucacgalfucgalacglcgalgluside heparan sulfate [Golgi apparatus]

2404. MAR08269
   fucgalfucgalacglcgalgluside heparan sulfate [cytosol] <=> fucgalfucgalacglcgalgluside heparan sulfate [Golgi apparatus]

2405. MAR08272
   glycolipid [cytosol] <=> glycolipid [Golgi apparatus]

2406. MAR08282
   galfuc12gal14acglcgalgluside heparan sulfate [cytosol] => galfuc12gal14acglcgalgluside heparan sulfate [Golgi apparatus] Closed in the default model.

2407. MAR08289
   type III A glycolipid [cytosol] <=> type III A glycolipid [Golgi apparatus]

2408. MAR08296
   type IIIAb [cytosol] <=> type IIIAb [Golgi apparatus]

2409. MAR08299
   galfucgalacglcgal14acglcgalgluside heparan sulfate [cytosol] => galfucgalacglcgal14acglcgalgluside heparan sulfate [Golgi apparatus] Closed in the default model.

2410. Blood Group Intracellular Transport, EC 3.2.1.23
   galfucgalacglcgal14acglcgalgluside heparan sulfate [Golgi apparatus] => G00083 [cytosol] Closed in the default model.

2411. MAR09646
   G00083 [cytosol] => G00083 [extracellular] Closed in the default model.

2412. MAR08303
   galgalfucfucgalacglcgalacglcgal14acglcgalgluside heparan sulfate [cytosol] <=> galgalfucfucgalacglcgalacglcgal14acglcgalgluside heparan sulfate [Golgi apparatus]

2413. MAR08310
   fucfucfucgalacglc13galacglcgal14acglcgalgluside heparan sulfate [cytosol] <=> fucfucfucgalacglc13galacglcgal14acglcgalgluside heparan sulfate [Golgi apparatus]

2414. MAR08312
   fucfuc132galacglcgal14acglcgalgluside heparan sulfate [cytosol] => fucfuc132galacglcgal14acglcgalgluside heparan sulfate [Golgi apparatus] Closed in the default model.

2415. MAR08314
   fucfucfucgalacglcgal14acglcgalgluside heparan sulfate [cytosol] => fucfucfucgalacglcgal14acglcgalgluside heparan sulfate [Golgi apparatus] Closed in the default model.

2416. MAR08320
   IV3Neu5Ac,III4Fuc-Lc4Cer [cytosol] <=> IV3Neu5Ac,III4Fuc-Lc4Cer [Golgi apparatus]

2417. MAR08323
   lacto-N-fucopentaosyl-III-ceramide [cytosol] => lacto-N-fucopentaosyl-III-ceramide [Golgi apparatus] Closed in the default model.

2418. MAR08328
   3,8-LD1 [cytosol] => 3,8-LD1 [Golgi apparatus] Closed in the default model.

2419. MAR08335
   III3Fuc-nLc6Cer [cytosol] => III3Fuc-nLc6Cer [Golgi apparatus] Closed in the default model.

2420. MAR08338
   VI3NeuAc-nLc6Cer [cytosol] => VI3NeuAc-nLc6Cer [Golgi apparatus] Closed in the default model.

2421. MAR08793
   PAP [Golgi apparatus] => PAP [cytosol]

2422. MAR08834
   Pi [Golgi apparatus] => Pi [cytosol]

2423. MAR08874
   IV3NeuAc,III3Fuc-nLc4Cer [cytosol] => IV3NeuAc,III3Fuc-nLc4Cer [Golgi apparatus] Closed in the default model.

2424. MAR08880
   GD1beta [cytosol] <=> GD1beta [Golgi apparatus]

2425. MAR08882
   GD1c [cytosol] <=> GD1c [Golgi apparatus]

2426. MAR08895
   GP1calpha [cytosol] <=> GP1calpha [Golgi apparatus]

2427. MAR08897
   GP1c [cytosol] => GP1c [Golgi apparatus] Closed in the default model.

2428. MAR08900
   GQ1balpha [cytosol] <=> GQ1balpha [Golgi apparatus]

2429. MAR08902
   GQ1b [cytosol] => GQ1b [Golgi apparatus] Closed in the default model.

2430. MAR08904
   GT1a [cytosol] => GT1a [Golgi apparatus] Closed in the default model.

2431. MAR08920
   mannose [Golgi apparatus] => mannose [cytosol]

2432. MAR09665
   AMP [Golgi apparatus] => AMP [cytosol] Closed in the default model.

2433. MAR09666
   phosphatidate-LD-PC pool [Golgi apparatus] => phosphatidate-LD-PC pool [cytosol] Closed in the default model.

2434. phosphatidate-LD-PC pool transport(Cytosol to Mitochondria)
   phosphatidate-LD-PC pool [cytosol] <=> phosphatidate-LD-PC pool [mitochondria]

2435. MAR09667
   n5m2masn [Golgi apparatus] <=> n5m2masn [cytosol]

2436. MAR09648
   n5m2masn [cytosol] <=> n5m2masn [extracellular]

2437. MAR09668
   glcnac-alpha-1,4-core 2 [Golgi apparatus] => glcnac-alpha-1,4-core 2 [cytosol] Closed in the default model.

2438. MAR09655
   glcnac-alpha-1,4-core 2 [cytosol] => glcnac-alpha-1,4-core 2 [extracellular] Closed in the default model.

2439. MAR09669
   core 5 [Golgi apparatus] => core 5 [cytosol] Closed in the default model.

2440. MAR09660
   core 5 [cytosol] => core 5 [extracellular] Closed in the default model.

2441. MAR09670
   core 7 [Golgi apparatus] => core 7 [cytosol] Closed in the default model.

2442. MAR09661
   core 7 [cytosol] => core 7 [extracellular] Closed in the default model.

2443. MAR09671
   core 8 [Golgi apparatus] => core 8 [cytosol] Closed in the default model.

2444. MAR09662
   core 8 [cytosol] => core 8 [extracellular] Closed in the default model.

2445. MAR07182
   G00032 [Golgi apparatus] => G00032 [extracellular]

2446. MAR07330
   G00022 [Golgi apparatus] => G00022 [extracellular]

2447. MAR07307
   (alpha-D-mannosyl)8-beta-D-mannosyl-diacetylchitobiosyl-L-asparagine (protein) [endoplasmic reticulum] => (alpha-D-mannosyl)8-beta-D-mannosyl-diacetylchitobiosyl-L-asparagine (protein) [Golgi apparatus] Closed in the default model.

2448. MAR01809
   5beta-cholestan-3alpha,7alpha,12alpha-triol [cytosol] <=> 5beta-cholestan-3alpha,7alpha,12alpha-triol [endoplasmic reticulum]

2449. MAR00730
   ceramide pool [cytosol] <=> ceramide pool [endoplasmic reticulum]
   Genes: VAPA or CERT1 or VAPB or CSNK1G2 or PPM1L or PRKD1
   Evidence: PMID 10856719

2450. MAR00768
   glucosylceramide pool [cytosol] => glucosylceramide pool [endoplasmic reticulum]
   Genes: CERT1
   Evidence: PMID 10856719

2451. MAR00771
   SM pool [cytosol] => SM pool [endoplasmic reticulum] Closed in the default model.

2452. MAR00966
   5(S)-HETE [cytosol] => 5(S)-HETE [endoplasmic reticulum] Closed in the default model.

2453. MAR01143
   5-oxo-6-trans-LTB4 [cytosol] <=> 5-oxo-6-trans-LTB4 [endoplasmic reticulum]

2454. MAR01189
   5-oxo-(6E)-12-epi-LTB4 [cytosol] <=> 5-oxo-(6E)-12-epi-LTB4 [endoplasmic reticulum]

2455. MAR01240
   10,11-dihydro-20-trihydroxy-LTB4 [endoplasmic reticulum] => 10,11-dihydro-20-trihydroxy-LTB4 [cytosol]

2456. MAR01252
   20-CoA-20-oxo-LTB4 [cytosol] => 20-CoA-20-oxo-LTB4 [endoplasmic reticulum] Closed in the default model.

2457. MAR01269
   10,11-dihydro-LTB4-CoA [cytosol] => 10,11-dihydro-LTB4-CoA [endoplasmic reticulum]

2458. MAR01392, EC 1.14.99.1
   2 H+ [cytosol] + prostaglandin G1 [cytosol] => H2O [endoplasmic reticulum] + prostaglandin H1 [cytosol]
   Genes: PTGS2 or PTGS1 Closed in the default model.

2459. MAR01937
   pregnenolone [cytosol] => pregnenolone [endoplasmic reticulum] Closed in the default model.

2460. MAR01998
   cortisol [cytosol] <=> cortisol [endoplasmic reticulum]

2461. MAR02039
   estrone [cytosol] <=> estrone [endoplasmic reticulum]

2462. MAR02066
   estrone-2,3-quinone [cytosol] <=> estrone-2,3-quinone [endoplasmic reticulum]

2463. MAR02081
   estrone-3,4-quinone [cytosol] <=> estrone-3,4-quinone [endoplasmic reticulum]

2464. MAR02092
   17beta-estradiol-3,4-quinone [cytosol] <=> 17beta-estradiol-3,4-quinone [endoplasmic reticulum]

2465. MAR02103
   17beta-estradiol-2,3-quinone [cytosol] <=> 17beta-estradiol-2,3-quinone [endoplasmic reticulum]

2466. MAR02554
   leukotriene B5 [cytosol] <=> leukotriene B5 [endoplasmic reticulum]

2467. MAR03953
   6-phospho-D-gluconate [cytosol] <=> 6-phospho-D-gluconate [endoplasmic reticulum]

2468. MAR04846
   AMP [cytosol] + ATP [endoplasmic reticulum] <=> AMP [endoplasmic reticulum] + ATP [cytosol]
   Evidence: PMID 14598172, 18406340, 9759482

2469. MAR04856
   glucose-6-phosphate [cytosol] <=> glucose-6-phosphate [endoplasmic reticulum]
   Genes: GPI or SLC37A4
   Evidence: PMID 11879177, 12062448

2470. MAR04876
   ribose-5-phosphate [cytosol] <=> ribose-5-phosphate [endoplasmic reticulum]

2471. MAR04877
   ribulose-5-phosphate [cytosol] <=> ribulose-5-phosphate [endoplasmic reticulum]
   Evidence: PMID 16756494

2472. MAR04878
   UDP-glucose [cytosol] => UDP-glucose [endoplasmic reticulum]
   Evidence: PMID 7050120 Closed in the default model.

2473. MAR04883
   H2O [cytosol] => H2O [endoplasmic reticulum]
   Evidence: PMID 3888072, 4684694 Closed in the default model.

2474. MAR04894
   O2 [cytosol] <=> O2 [endoplasmic reticulum]

2475. MAR04906
   ADP [endoplasmic reticulum] + ATP [cytosol] => ADP [cytosol] + ATP [endoplasmic reticulum]
   Genes: NME1-NME2 or NME3 or NME4 or NME5 or NME7 or AK9 or NME6 or NME1 or NME2
   Evidence: PMID 1459, 18406340, 8132483, 14598172

2476. MAR04913
   CoA [cytosol] => CoA [endoplasmic reticulum]
   Evidence: PMID 14598172 Closed in the default model.

2477. MAR04917
   CO2 [cytosol] <=> CO2 [endoplasmic reticulum]
   Evidence: PMID 3888072, 911815

2478. MAR04941
   CMP [cytosol] => CMP [endoplasmic reticulum]
   Evidence: PMID 7325681 Closed in the default model.

2479. MAR05012
   N-acetyl-D-mannosamine [endoplasmic reticulum] => N-acetyl-D-mannosamine [extracellular]

2480. MAR05205
   apoA1 [cytosol] => apoA1 [endoplasmic reticulum]
   Evidence: PMID 12006608 Closed in the default model.

2481. MAR05245
   VLDL [endoplasmic reticulum] => VLDL [extracellular] Closed in the default model.

2482. MAR00006, EC 3.1.1.34, 3.1.1.23
   VLDL => 10385 TAG-VLDL pool + VLDL remnant  (extracellular)
   Genes: MGLL or ABHD12 or SDC1 or HSPG2 or ABHD6 or LPL or GPIHBP1

2483. MAR00007, EC 3.1.1.34
   H2O + TAG-VLDL pool => 1,2-diacylglycerol-VLDL pool + fatty acid-VLDL pool  (extracellular)
   Genes: LPL

2484. MAR00008, EC 3.1.1.34
   1,2-diacylglycerol-VLDL pool + H2O => 1-acylglycerol-VLDL pool + fatty acid-VLDL pool  (extracellular)
   Genes: LPL

2485. MAR00009
   1-acylglycerol-VLDL pool [extracellular] => 1-acylglycerol-VLDL pool [cytosol]

2486. Triacylglycerol Transport, EC 3.1.6.2
   TAG-VLDL pool [extracellular] => TAG-VLDL pool [cytosol] Closed in the default model.

2487. Export of Triglyceride
   TAG-VLDL pool [cytosol] => TAG-VLDL pool [extracellular] Closed in the default model.

2488. TAG-VLDL pool transport (Cytosol to Endoplasmic reticulum)
   TAG-VLDL pool [cytosol] => TAG-VLDL pool [endoplasmic reticulum] Closed in the default model.

2489. MAR05241
   VLDL remnant [extracellular] => VLDL remnant [lysosome]
   Genes: LDLR

2490. MAR05342
   H+ [cytosol] + Pi [cytosol] => H+ [endoplasmic reticulum] + Pi [endoplasmic reticulum]
   Genes: SLC17A7 or SLC17A3
   Evidence: PMID 8691743 Closed in the default model.

2491. MAR05347
   PPi [cytosol] => PPi [endoplasmic reticulum]
   Evidence: PMID 3031070, 6253473 Closed in the default model.

2492. MAR05354
   CDP-choline [cytosol] <=> CDP-choline [endoplasmic reticulum]

2493. MAR06386
   glucose-6-phosphate [cytosol] + Pi [endoplasmic reticulum] => glucose-6-phosphate [endoplasmic reticulum] + Pi [cytosol]
   Genes: SLC37A4
   Evidence: PMID 12811562

2494. MAR06387
   Na+ [cytosol] + Pi [cytosol] => Na+ [endoplasmic reticulum] + Pi [endoplasmic reticulum]
   Evidence: PMID 17466261 Closed in the default model.

2495. MAR06388
   Pi [endoplasmic reticulum] + PPi [cytosol] => Pi [cytosol] + PPi [endoplasmic reticulum]
   Evidence: PMID 8691743 Closed in the default model.

2496. MAR06425
   alpha-tocotrienol [cytosol] => alpha-tocotrienol [endoplasmic reticulum] Closed in the default model.

2497. MAR06430
   13-carboxy-alpha-tocotrienol [endoplasmic reticulum] => 13-carboxy-alpha-tocotrienol [cytosol] Closed in the default model.

2498. MAR06431
   13-carboxy-alpha-tocotrienol [cytosol] => 13-carboxy-alpha-tocotrienol [mitochondria]

2499. MAR06445
   13-carboxy-gamma-tocotrienol [endoplasmic reticulum] => 13-carboxy-gamma-tocotrienol [cytosol] Closed in the default model.

2500. MAR06446
   13-carboxy-gamma-tocotrienol [cytosol] => 13-carboxy-gamma-tocotrienol [mitochondria]

2501. MAR06463
   gamma-tocopherol [cytosol] => gamma-tocopherol [endoplasmic reticulum] Closed in the default model.

2502. MAR06468
   13-carboxy-gamma-tocopherol [cytosol] => 13-carboxy-gamma-tocopherol [endoplasmic reticulum] Closed in the default model.

2503. MAR06475
   alpha-tocopherol [cytosol] => alpha-tocopherol [endoplasmic reticulum] Closed in the default model.

2504. MAR06480
   13-carboxy-alpha-tocopherol [endoplasmic reticulum] => 13-carboxy-alpha-tocopherol [cytosol] Closed in the default model.

2505. MAR06481
   13-carboxy-alpha-tocopherol [cytosol] => 13-carboxy-alpha-tocopherol [mitochondria]

2506. MAR07257
   dolichyl-phosphate [endoplasmic reticulum] => dolichyl-phosphate [cytosol]

2507. MAR07262
   dolichol [cytosol] <=> dolichol [endoplasmic reticulum]

2508. MAR07272
   dolichyl-phosphate-D-mannose [cytosol] => dolichyl-phosphate-D-mannose [endoplasmic reticulum]

2509. MAR07273
   G00006 [cytosol] => G00006 [endoplasmic reticulum]

2510. MAR07766
   SAM [cytosol] => SAM [endoplasmic reticulum] Closed in the default model.

2511. MAR07768
   SAH [cytosol] => SAH [endoplasmic reticulum] Closed in the default model.

2512. MAR07772
   NAD+ [endoplasmic reticulum] => NAD+ [cytosol] Closed in the default model.

2513. MAR07776
   NADH [cytosol] => NADH [endoplasmic reticulum] Closed in the default model.

2514. MAR07778
   NADP+ [endoplasmic reticulum] => NADP+ [cytosol]

2515. MAR07780
   NADPH [cytosol] => NADPH [endoplasmic reticulum]

2516. MAR07789
   FADH2 [cytosol] => FADH2 [endoplasmic reticulum]

2517. MAR07791
   FAD [endoplasmic reticulum] => FAD [cytosol]

2518. MAR07929
   11-deoxycortisol [cytosol] <=> 11-deoxycortisol [endoplasmic reticulum]

2519. MAR07933
   11-deoxycorticosterone [cytosol] => 11-deoxycorticosterone [endoplasmic reticulum] Closed in the default model.

2520. MAR07947
   pregnenolone sulfate [cytosol] => pregnenolone sulfate [endoplasmic reticulum] Closed in the default model.

2521. MAR07953
   dehydroepiandrosterone [cytosol] => dehydroepiandrosterone [endoplasmic reticulum] Closed in the default model.

2522. MAR07956
   testosterone [cytosol] <=> testosterone [endoplasmic reticulum]

2523. MAR07960
   6beta-hydroxytestosterone [cytosol] => 6beta-hydroxytestosterone [endoplasmic reticulum] Closed in the default model.

2524. MAR07963
   estrone-glucuronide [cytosol] <=> estrone-glucuronide [endoplasmic reticulum]

2525. MAR07966
   androsterone-glucuronide [cytosol] <=> androsterone-glucuronide [endoplasmic reticulum]

2526. MAR07969
   estradiol-17beta [cytosol] => estradiol-17beta [endoplasmic reticulum] Closed in the default model.

2527. MAR07981
   etiocholan-3alpha-ol-17-one 3-glucuronide [cytosol] <=> etiocholan-3alpha-ol-17-one 3-glucuronide [endoplasmic reticulum]

2528. MAR07983
   estriol [cytosol] <=> estriol [endoplasmic reticulum]

2529. MAR07985
   16-glucuronide-estriol [cytosol] <=> 16-glucuronide-estriol [endoplasmic reticulum]

2530. MAR07988
   5-alpha-dihydrotestosterone [cytosol] <=> 5-alpha-dihydrotestosterone [endoplasmic reticulum]

2531. MAR07989
   5alpha-dihydrotestosterone-glucuronide [cytosol] <=> 5alpha-dihydrotestosterone-glucuronide [endoplasmic reticulum]

2532. MAR08030
   N6,N6,N6-trimethyl-L-lysine [endoplasmic reticulum] => N6,N6,N6-trimethyl-L-lysine [cytosol]

2533. Transport of N6, N6, N6-Trimethyl-L-Lysine, Diffusion
   N6,N6,N6-trimethyl-L-lysine [cytosol] <=> N6,N6,N6-trimethyl-L-lysine [extracellular]

2534. MAR08058
   ebastine [cytosol] <=> ebastine [endoplasmic reticulum]

2535. MAR08060
   hydroxylated-ebastine [cytosol] <=> hydroxylated-ebastine [endoplasmic reticulum]

2536. MAR08234
   sphingosine-1-phosphate [cytosol] <=> sphingosine-1-phosphate [endoplasmic reticulum]

2537. MAR08236
   sphingosine [cytosol] <=> sphingosine [endoplasmic reticulum]

2538. MAR08239
   sphinganine-1-phosphate [cytosol] <=> sphinganine-1-phosphate [endoplasmic reticulum]

2539. MAR08347
   L-gulono-1,4-lactone [cytosol] => L-gulono-1,4-lactone [endoplasmic reticulum] Closed in the default model.

2540. MAR08350
   D-glucurono-6,3-lactone [cytosol] => D-glucurono-6,3-lactone [endoplasmic reticulum] Closed in the default model.

2541. MAR08351
   L-gulonate [endoplasmic reticulum] => L-gulonate [cytosol]

2542. MAR08358
   acetaldehyde [cytosol] <=> acetaldehyde [endoplasmic reticulum]

2543. MAR08382
   glucosaminyl-acylphosphatidylinositol [cytosol] => glucosaminyl-acylphosphatidylinositol [endoplasmic reticulum]

2544. MAR08594
   androsterone [cytosol] <=> androsterone [endoplasmic reticulum]

2545. MAR08715
   retinoyl-glucuronide [endoplasmic reticulum] => retinoyl-glucuronide [cytosol]

2546. MAR08714
   retinoyl-glucuronide [cytosol] => retinoyl-glucuronide [extracellular]

2547. MAR08716
   13-cis-retinoate [cytosol] => 13-cis-retinoate [endoplasmic reticulum]

2548. MAR08719
   13-cis-retinoyl-glucuronide [endoplasmic reticulum] => 13-cis-retinoyl-glucuronide [cytosol] Closed in the default model.

2549. MAR08718
   13-cis-retinoyl-glucuronide [cytosol] => 13-cis-retinoyl-glucuronide [extracellular]

2550. MAR08851
   testosterone glucuronide [cytosol] <=> testosterone glucuronide [endoplasmic reticulum]

2551. MAR08855
   thromboxane A2 [cytosol] => thromboxane A2 [endoplasmic reticulum] Closed in the default model.

2552. MAR08906
   4-hydroxy-17beta-estradiol [cytosol] => 4-hydroxy-17beta-estradiol [endoplasmic reticulum] Closed in the default model.

Subsystem: Transport reactions